A KEGG organism pathway
Organism: Haliscomenobacter hydrossis (Prokaryotes > Bacteria > Bacteroidota > Haliscomenobacter) (part 3 of 3)
Projected from a reference pathway through KEGG orthologs, so not all of it need apply to this organism.

Further reactions
* sn-Glycerol 3-phosphate <=> Glycerone phosphate. sn-Glycerol 3-phosphate + NADP+ <=> Glycerone phosphate + NADPH + H+ (R00844, EC 1.1.1.94). Catalysed by glycerol-3-phosphate dehydrogenase (NAD(P)+): Halhy_0933.
* sn-Glycerol 3-phosphate <=> Glycerone phosphate. sn-Glycerol 3-phosphate + FAD <=> Glycerone phosphate + FADH2 (R00848, EC 1.1.5.3). Catalysed by glycerol-3-phosphate dehydrogenase: Halhy_3234.
* sn-Glycerol 3-phosphate <=> 1-Acyl-sn-glycerol 3-phosphate. sn-Glycerol 3-phosphate + Acyl-CoA <=> 1-Acyl-sn-glycerol 3-phosphate + CoA (R00851, EC 2.3.1.15). Catalysed by glycerol-3-phosphate O-acyltransferase: Halhy_6085.
* D-Ribulose 5-phosphate <=> D-Xylulose 5-phosphate (R01529, EC 5.1.3.1). Catalysed by ribulose-phosphate 3-epimerase: Halhy_1842.
* 2-Polyprenyl-6-methoxy-1,4-benzoquinone <=> 2-Polyprenyl-3-methyl-6-methoxy-1,4-benzoquinone. 2-Polyprenyl-6-methoxy-1,4-benzoquinone + S-Adenosyl-L-methionine <=> 2-Polyprenyl-3-methyl-6-methoxy-1,4-benzoquinone + S-Adenosyl-L-homocysteine (R08774). Catalysed by demethylmenaquinone methyltransferase / 2-methoxy-6-polyprenyl-1,4-benzoquinol methylase: Halhy_6314.
* D-Fructose 6-phosphate <=> D-Fructose 1,6-bisphosphate. ATP + D-Fructose 6-phosphate <=> ADP + D-Fructose 1,6-bisphosphate (R00756, EC 2.7.1.11). Catalysed by 6-phosphofructokinase 1: Halhy_0075, Halhy_2810.
* D-Fructose 1,6-bisphosphate <=> Glycerone phosphate + D-Glyceraldehyde 3-phosphate (R01068, EC 4.1.2.13). Catalysed by fructose-bisphosphate aldolase, class II: Halhy_5185, Halhy_5881.
* D-Glyceraldehyde 3-phosphate <=> Glycerone phosphate (R01015, EC 5.3.1.1). Catalysed by triosephosphate isomerase (TIM): Halhy_5239.
* D-Glyceraldehyde 3-phosphate <=> 3-Phospho-D-glyceroyl phosphate. D-Glyceraldehyde 3-phosphate + Orthophosphate + NAD+ <=> 3-Phospho-D-glyceroyl phosphate + NADH + H+ (R01061, EC 1.2.1.12). Catalysed by glyceraldehyde 3-phosphate dehydrogenase (phosphorylating): Halhy_0662.
* D-Glyceraldehyde 3-phosphate + D-Fructose 6-phosphate <=> D-Erythrose 4-phosphate + D-Xylulose 5-phosphate. D-Fructose 6-phosphate + D-Glyceraldehyde 3-phosphate <=> D-Erythrose 4-phosphate + D-Xylulose 5-phosphate (R01067, EC 2.2.1.1). Catalysed by transketolase: Halhy_0337.
* D-Glyceraldehyde 3-phosphate + Sedoheptulose 7-phosphate <=> D-Xylulose 5-phosphate + D-Ribose 5-phosphate. Sedoheptulose 7-phosphate + D-Glyceraldehyde 3-phosphate <=> D-Ribose 5-phosphate + D-Xylulose 5-phosphate (R01641, EC 2.2.1.1). Catalysed by transketolase: Halhy_0337.
* D-Ribose 5-phosphate <=> 5-Phospho-alpha-D-ribose 1-diphosphate. ATP + D-Ribose 5-phosphate <=> AMP + 5-Phospho-alpha-D-ribose 1-diphosphate (R01049, EC 2.7.6.1). Catalysed by ribose-phosphate pyrophosphokinase: Halhy_4165.
* D-Ribose 5-phosphate <=> D-Ribulose 5-phosphate (R01056, EC 5.3.1.6). Catalysed by ribose 5-phosphate isomerase B: Halhy_2653, Halhy_3049.
* D-Glyceraldehyde 3-phosphate + Sedoheptulose 7-phosphate <=> D-Erythrose 4-phosphate + D-Fructose 6-phosphate. Sedoheptulose 7-phosphate + D-Glyceraldehyde 3-phosphate <=> D-Erythrose 4-phosphate + D-Fructose 6-phosphate (R08575, EC 2.2.1.2). Catalysed by transaldolase: Halhy_0294.
* D-Fructose 6-phosphate <=> D-Fructose 1,6-bisphosphate. D-Fructose 1,6-bisphosphate + H2O <=> D-Fructose 6-phosphate + Orthophosphate (R00762, EC 3.1.3.11). Catalysed by fructose-1,6-bisphosphatase I: Halhy_1221.
* 2-Oxoadipate <=> Glutaryl-CoA. 2-Oxoadipate + CoA + NAD+ <=> Glutaryl-CoA + CO2 + NADH + H+ (R01933, EC 1.2.1.-). Catalysed by dihydrolipoyl dehydrogenase: Halhy_3353, Halhy_5879; 2-oxoglutarate dehydrogenase E2 component (dihydrolipoamide succinyltransferase): Halhy_3215, Halhy_3578.
* Glutaryl-CoA <=> Crotonoyl-CoA. Glutaryl-CoA + Electron-transferring flavoprotein <=> Crotonoyl-CoA + Reduced electron-transferring flavoprotein + CO2 (R02488, EC 1.3.8.6). Catalysed by glutaryl-CoA dehydrogenase: Halhy_1845.
* Deacetylcephalosporin C <=> Cephalosporin C. Cephalosporin C + H2O <=> Deacetylcephalosporin C + Acetate (R03062, EC 3.1.1.41). Catalysed by cephalosporin-C deacetylase: Halhy_0620.
* Indole <=> L-Tryptophan. L-Serine + Indole <=> L-Tryptophan + H2O (R00674, EC 4.2.1.20). Catalysed by tryptophan synthase alpha chain: Halhy_4989; tryptophan synthase beta chain: Halhy_4990; tryptophan synthase beta chain: Halhy_2938.
* L-Arginine <=> L-Citrulline. L-Arginine + H2O <=> L-Citrulline + Ammonia (R00552, EC 3.5.3.6). Catalysed by arginine deiminase: Halhy_0800.
* L-Arginine <=> Agmatine. L-Arginine <=> Agmatine + CO2 (R00566, EC 4.1.1.19). Catalysed by arginine decarboxylase: Halhy_1167.
* Agmatine <=> N-Carbamoylputrescine. Agmatine + H2O <=> N-Carbamoylputrescine + Ammonia (R01416, EC 3.5.3.12). Catalysed by agmatine deiminase: Halhy_0246, Halhy_4423.
* Agmatine <=> N1-[(S)-3-amino-3-carboxypropyl]agmatine. N1-[(S)-3-amino-3-carboxypropyl]agmatine + NADP+ + H2O <=> Agmatine + L-Aspartate 4-semialdehyde + NADPH + H+ (R13291, EC 1.5.1.55). Catalysed by carboxyaminopropylagmatine dehydrogenase: Halhy_6334.
* Propanoyl-CoA <=> (S)-Methylmalonyl-CoA. ATP + Propanoyl-CoA + HCO3- <=> ADP + Orthophosphate + (S)-Methylmalonyl-CoA (R01859, EC 6.4.1.3). Catalysed by propionyl-CoA carboxylase beta subunit: Halhy_0198.
* Prephenate <=> 3-(4-Hydroxyphenyl)pyruvate. Prephenate + NAD+ <=> 3-(4-Hydroxyphenyl)pyruvate + CO2 + NADH + H+ (R01728, EC 1.3.1.12). Catalysed by prephenate dehydrogenase: Halhy_0624.
* Isocitrate <=> Oxalosuccinate. Isocitrate + NADP+ <=> Oxalosuccinate + NADPH + H+ (R01899, EC 1.1.1.42). Catalysed by isocitrate dehydrogenase: Halhy_6126, Halhy_6516.
* Oxalosuccinate <=> 2-Oxoglutarate. Oxalosuccinate <=> 2-Oxoglutarate + CO2 (R00268, EC 1.1.1.42). Catalysed by isocitrate dehydrogenase: Halhy_6126, Halhy_6516.
* (S)-Malate <=> Oxaloacetate. (S)-Malate + Quinone <=> Oxaloacetate + Hydroquinone (R00361, EC 1.1.5.4). Catalysed by malate dehydrogenase (quinone): Halhy_4143.
* (S)-Malate <=> Fumarate. (S)-Malate <=> Fumarate + H2O (R01082, EC 4.2.1.2). Catalysed by fumarate hydratase, class II: Halhy_1387.
* D-Glucose 1-phosphate <=> alpha-D-Glucose 6-phosphate (R00959, EC 5.4.2.2). Catalysed by phosphoglucomutase: Halhy_1254.
* alpha-D-Glucose 6-phosphate <=> beta-D-Glucose 6-phosphate (R02739, EC 5.3.1.9). Catalysed by glucose-6-phosphate isomerase: Halhy_5970.
* beta-D-Glucose 6-phosphate <=> D-Glucono-1,5-lactone 6-phosphate. beta-D-Glucose 6-phosphate + NADP+ <=> D-Glucono-1,5-lactone 6-phosphate + NADPH + H+ (R02736, EC 1.1.1.363, 1.1.1.49). Catalysed by glucose-6-phosphate 1-dehydrogenase: Halhy_2654.
* D-Glucono-1,5-lactone 6-phosphate <=> 6-Phospho-D-gluconate. D-Glucono-1,5-lactone 6-phosphate + H2O <=> 6-Phospho-D-gluconate (R02035, EC 3.1.1.31). Catalysed by 6-phosphogluconolactonase: Halhy_3669; 6-phosphogluconolactonase: Halhy_1944, Halhy_2650.
* 6-Phospho-D-gluconate <=> D-Ribulose 5-phosphate. 6-Phospho-D-gluconate + NADP+ <=> D-Ribulose 5-phosphate + CO2 + NADPH + H+ (R01528, EC 1.1.1.44). Catalysed by 6-phosphogluconate dehydrogenase: Halhy_2652.
* 6-Phospho-D-gluconate <=> D-Ribulose 5-phosphate. 6-Phospho-D-gluconate + NAD+ <=> D-Ribulose 5-phosphate + CO2 + NADH + H+ (R10221, EC 1.1.1.343). Catalysed by 6-phosphogluconate dehydrogenase: Halhy_2652.
* beta-D-Glucose 6-phosphate <=> D-Glucono-1,5-lactone 6-phosphate. beta-D-Glucose 6-phosphate + NAD+ <=> D-Glucono-1,5-lactone 6-phosphate + NADH + H+ (R10907, EC 1.1.1.363). Catalysed by glucose-6-phosphate 1-dehydrogenase: Halhy_2654.
* alpha-D-Glucose 6-phosphate <=> beta-D-Fructose 6-phosphate (R02740, EC 5.3.1.9). Catalysed by glucose-6-phosphate isomerase: Halhy_5970.
* alpha-D-Glucose 6-phosphate <=> D-Fructose 6-phosphate (R13199, EC 5.3.1.9). Catalysed by glucose-6-phosphate isomerase: Halhy_5970.
* D-Glucose 1-phosphate <=> D-Glucose 6-phosphate (R08639, EC 5.4.2.2). Catalysed by phosphoglucomutase: Halhy_1254.
* D-Glucose 6-phosphate <=> D-Glucose. ATP + D-Glucose <=> ADP + D-Glucose 6-phosphate (R00299, EC 2.7.1.2). Catalysed by glucokinase: Halhy_1277, Halhy_3743, Halhy_6548.
* D-Glucono-1,5-lactone <=> D-Gluconic acid. D-Glucono-1,5-lactone + H2O <=> D-Gluconic acid (R01519, EC 3.1.1.17). Catalysed by gluconolactonase: Halhy_0725, Halhy_0726, Halhy_1292, Halhy_2702.
* D-Gluconic acid <=> 6-Phospho-D-gluconate. ATP + D-Gluconic acid <=> ADP + 6-Phospho-D-gluconate (R01737, EC 2.7.1.12). Catalysed by gluconokinase: Halhy_1470, Halhy_1474.
* D-Glucose <=> D-Glucono-1,5-lactone. D-Glucose + Ubiquinone <=> D-Glucono-1,5-lactone + Ubiquinol (R06620, EC 1.1.5.2). Catalysed by quinoprotein glucose dehydrogenase: Halhy_0732, Halhy_2143, Halhy_3575.
* D-Glucose 6-phosphate <=> D-Fructose 6-phosphate (R00771, EC 5.3.1.9). Catalysed by glucose-6-phosphate isomerase: Halhy_5970.
* 1D-myo-Inositol 3-phosphate <=> myo-Inositol. 1D-myo-Inositol 3-phosphate + H2O <=> myo-Inositol + Orthophosphate (R01187, EC 3.1.3.25). Catalysed by myo-inositol-1(or 4)-monophosphatase: Halhy_3218.
* myo-Inositol <=> 2,4,6/3,5-Pentahydroxycyclohexanone. myo-Inositol + NAD+ <=> 2,4,6/3,5-Pentahydroxycyclohexanone + NADH + H+ (R01183, EC 1.1.1.18). Catalysed by myo-inositol 2-dehydrogenase / D-chiro-inositol 1-dehydrogenase: Halhy_6419.
* Starch <=> D-Glucose 1-phosphate. Starch + Orthophosphate <=> Amylose + D-Glucose 1-phosphate (R02111, EC 2.4.1.1). Catalysed by glycogen phosphorylase: Halhy_3527; 4-alpha-glucanotransferase: Halhy_0045; pullulanase: Halhy_0452.
* alpha,alpha-Trehalose <=> D-Glucose. alpha,alpha-Trehalose + H2O <=> 2 D-Glucose (R00010, EC 3.2.1.28). Catalysed by alpha,alpha-trehalase: Halhy_0422.
* L-Homoserine <=> O-Succinyl-L-homoserine. Succinyl-CoA + L-Homoserine <=> CoA + O-Succinyl-L-homoserine (R01777, EC 2.3.1.46). Catalysed by homoserine O-acetyltransferase/O-succinyltransferase: Halhy_5551.
* O-Succinyl-L-homoserine <=> Succinate + L-Cystathionine. O-Succinyl-L-homoserine + L-Cysteine <=> L-Cystathionine + Succinate (R03260, EC 2.5.1.48). Catalysed by cystathionine gamma-synthase: Halhy_5428.
* Succinate <=> Succinyl-CoA. ATP + Succinate + CoA <=> ADP + Orthophosphate + Succinyl-CoA (R00405, EC 6.2.1.5). Catalysed by succinyl-CoA synthetase alpha subunit: Halhy_4779; succinyl-CoA synthetase beta subunit: Halhy_5799.
* Succinate <=> Fumarate. Quinone + Succinate <=> Hydroquinone + Fumarate (R02164, EC 1.3.5.1). Catalysed by succinate dehydrogenase flavoprotein subunit: Halhy_1676; succinate dehydrogenase iron-sulfur subunit: Halhy_1675; succinate dehydrogenase cytochrome b subunit: Halhy_1677.
* L-Threonine <=> Glycine. L-Threonine <=> Glycine + Acetaldehyde (R00751, EC 4.1.2.48). Catalysed by threonine aldolase: Halhy_1375.
* Links Echinenone and 3'-Hydroxyechinenone. Echinenone + 2 Reduced ferredoxin + H+ + Oxygen <=> 3'-Hydroxyechinenone + 2 Oxidized ferredoxin + H2O (R07561, EC 1.14.15.24). Catalysed by beta-carotene 3-hydroxylase: Halhy_4786.
* Links 3'-Hydroxyechinenone and Adonixanthin. 3'-Hydroxyechinenone + 2 Reduced ferredoxin + H+ + Oxygen <=> Adonixanthin + 2 Oxidized ferredoxin + H2O (R07569, EC 1.14.15.24). Catalysed by beta-carotene 3-hydroxylase: Halhy_4786.
* Echinenone <=> 3-Hydroxyechinenone. Echinenone + 2 Reduced ferredoxin + H+ + Oxygen <=> 3-Hydroxyechinenone + 2 Oxidized ferredoxin + H2O (R07562, EC 1.14.15.24). Catalysed by beta-carotene 3-hydroxylase: Halhy_4786.
* 3-Hydroxyechinenone <=> Adonixanthin. 3-Hydroxyechinenone + 2 Reduced ferredoxin + H+ + Oxygen <=> Adonixanthin + 2 Oxidized ferredoxin + H2O (R07570, EC 1.14.15.24). Catalysed by beta-carotene 3-hydroxylase: Halhy_4786.
* Penicillin <=> 6-Aminopenicillanate. Penicillin + H2O <=> Carboxylate + 6-Aminopenicillanate (R02170, EC 3.5.1.11). Catalysed by penicillin G amidase: Halhy_6351, Halhy_6486.
* Fe-coproporphyrin III <=> Coproporphyrin III. Fe-coproporphyrin III + 2 H+ <=> Coproporphyrin III + Fe2+ (R11329, EC 4.99.1.9). Catalysed by protoporphyrin/coproporphyrin ferrochelatase: Halhy_5067.
* Aminofructose 6-phosphate <=> Iminoerythrose 4-phosphate. Aminofructose 6-phosphate + D-Ribose 5-phosphate <=> Iminoerythrose 4-phosphate + Sedoheptulose 7-phosphate (R06590, EC 2.2.1.1). Catalysed by transketolase: Halhy_0337.
* 4,4'-Diaponeurosporene <=> 4,4'-Diaponeurosporenic acid. 4,4'-Diaponeurosporene + 3 Reduced acceptor + 3 Oxygen <=> 4,4'-Diaponeurosporenic acid + 3 Acceptor + 4 H2O (R07654). Catalysed by diapolycopene oxygenase: Halhy_4788.
* 4,4'-Diapolycopene <=> 4,4'-Diapolycopenedial. 4,4'-Diapolycopene + 4 Reduced acceptor + 4 Oxygen <=> 4,4'-Diapolycopenedial + 4 Acceptor + 6 H2O (R09671, EC 1.14.99.44). Catalysed by diapolycopene oxygenase: Halhy_4788.
* AMP <=> ADP. ATP + AMP <=> 2 ADP (R00127, EC 2.7.4.3). Catalysed by adenylate kinase: Halhy_2959.
* IMP <=> 1-(5'-Phosphoribosyl)-5-formamido-4-imidazolecarboxamide. IMP + H2O <=> 1-(5'-Phosphoribosyl)-5-formamido-4-imidazolecarboxamide (R01127, EC 3.5.4.10). Catalysed by phosphoribosylaminoimidazolecarboxamide formyltransferase / IMP cyclohydrolase: Halhy_4283.
* IMP <=> Xanthosine 5'-phosphate. IMP + NAD+ + H2O <=> Xanthosine 5'-phosphate + NADH + H+ (R01130, EC 1.1.1.205). Catalysed by IMP dehydrogenase: Halhy_1322.
* Xanthosine 5'-phosphate <=> Xanthine. Xanthosine 5'-phosphate + Diphosphate <=> Xanthine + 5-Phospho-alpha-D-ribose 1-diphosphate (R02142, EC 2.4.2.8). Catalysed by hypoxanthine phosphoribosyltransferase: Halhy_3217.
* Xanthosine 5'-phosphate <=> Xanthosine. Xanthosine 5'-phosphate + H2O <=> Xanthosine + Orthophosphate (R02719, EC 3.1.3.5). Catalysed by 5'-nucleotidase: Halhy_3498, Halhy_6128; 5'-nucleotidase: Halhy_6026; 5'/3'-nucleotidase: Halhy_5066; 5'-nucleotidase / UDP-sugar diphosphatase: Halhy_1604.
* Xanthosine <=> Xanthine. Xanthosine + Orthophosphate <=> Xanthine + alpha-D-Ribose 1-phosphate (R02297, EC 2.4.2.1). Catalysed by purine-nucleoside phosphorylase: Halhy_2496.
* L-Asparagine <=> L-Aspartate. L-Asparagine + H2O <=> L-Aspartate + Ammonia (R00485, EC 3.5.1.1). Catalysed by L-asparaginase: Halhy_5128.
* Sulfate <=> Adenylyl sulfate. ATP + Sulfate <=> Diphosphate + Adenylyl sulfate (R00529, EC 2.7.7.4). Catalysed by sulfate adenylyltransferase subunit 1: Halhy_2966; sulfate adenylyltransferase subunit 2: Halhy_2967.
* L-Asparagine <=> L-Aspartate. ATP + L-Aspartate + L-Glutamine + H2O <=> AMP + Diphosphate + L-Asparagine + L-Glutamate (R00578, EC 6.3.5.4). Catalysed by asparagine synthase (glutamine-hydrolysing): Halhy_0374, Halhy_2892, Halhy_5440.
* N-Acetylornithine <=> L-Ornithine. N-Acetylornithine + H2O <=> Acetate + L-Ornithine (R00669, EC 3.5.1.16). Catalysed by acetylornithine deacetylase: Halhy_2041.
* Ethanol <=> Acetaldehyde. Ethanol + NADP+ <=> Acetaldehyde + NADPH + H+ (R00746, EC 1.1.1.2). Catalysed by alcohol dehydrogenase (NADP+): Halhy_3137.
* Ethanol <=> Acetaldehyde. Ethanol + NAD+ <=> Acetaldehyde + NADH + H+ (R00754, EC 1.1.1.1). Catalysed by alcohol dehydrogenase: Halhy_5589.
* 5-Phosphoribosylamine <=> 5-Phospho-alpha-D-ribose 1-diphosphate. 5-Phosphoribosylamine + Diphosphate + L-Glutamate <=> L-Glutamine + 5-Phospho-alpha-D-ribose 1-diphosphate + H2O (R01072, EC 2.4.2.14). Catalysed by amidophosphoribosyltransferase: Halhy_2662.
* L-Leucine <=> 4-Methyl-2-oxopentanoate. L-Leucine + 2-Oxoglutarate <=> 4-Methyl-2-oxopentanoate + L-Glutamate (R01090, EC 2.6.1.42). Catalysed by branched-chain amino acid aminotransferase: Halhy_5627, Halhy_6523.
* Butanoyl-CoA <=> Crotonoyl-CoA. Butanoyl-CoA + FAD <=> FADH2 + Crotonoyl-CoA (R01175, EC 1.3.8.7). Catalysed by acyl-CoA dehydrogenase: Halhy_0100.
* alpha-D-Glucose <=> beta-D-Glucose (R01602, EC 5.1.3.3). Catalysed by aldose 1-epimerase: Halhy_0216, Halhy_4714.
* beta-D-Glucose <=> beta-D-Glucose 6-phosphate. ATP + beta-D-Glucose <=> ADP + beta-D-Glucose 6-phosphate (R01600, EC 2.7.1.2). Catalysed by glucokinase: Halhy_1277, Halhy_3743, Halhy_6548.
* beta-D-Glucose <=> beta-D-Glucose 6-phosphate. Polyphosphate + beta-D-Glucose <=> Polyphosphate + beta-D-Glucose 6-phosphate (R02187, EC 2.7.1.63). Catalysed by polyphosphate glucokinase: Halhy_2148.
* alpha-D-Glucose <=> alpha-D-Glucose 6-phosphate. ATP + alpha-D-Glucose <=> ADP + alpha-D-Glucose 6-phosphate (R01786, EC 2.7.1.2). Catalysed by glucokinase: Halhy_1277, Halhy_3743, Halhy_6548.
* (S)-3-Hydroxybutanoyl-CoA <=> Acetoacetyl-CoA. (S)-3-Hydroxybutanoyl-CoA + NAD+ <=> Acetoacetyl-CoA + NADH + H+ (R01975, EC 1.1.1.35). Catalysed by 3-hydroxyacyl-CoA dehydrogenase / enoyl-CoA hydratase / 3-hydroxybutyryl-CoA epimerase: Halhy_1360.
* alpha-D-Glucose <=> alpha-D-Glucose 6-phosphate. Polyphosphate + alpha-D-Glucose <=> Polyphosphate + alpha-D-Glucose 6-phosphate (R02189, EC 2.7.1.63). Catalysed by polyphosphate glucokinase: Halhy_2148.
* N-Acetylornithine <=> N-Acetyl-L-glutamate 5-semialdehyde. N-Acetylornithine + 2-Oxoglutarate <=> N-Acetyl-L-glutamate 5-semialdehyde + L-Glutamate (R02283, EC 2.6.1.11). Catalysed by acetylornithine/N-succinyldiaminopimelate aminotransferase: Halhy_4193.
* Bilirubin beta-diglucuronide <=> D-Urobilinogen. Bilirubin beta-diglucuronide + 2 H2O + 3 Reduced acceptor <=> D-Urobilinogen + 2 D-Glucuronate + 3 Acceptor (R04979, EC 3.2.1.31). Catalysed by beta-glucuronidase: Halhy_3727.
* Prunasin <=> Mandelonitrile. Prunasin + H2O <=> Mandelonitrile + D-Glucose (R02558, EC 3.2.1.21). Catalysed by beta-glucosidase: Halhy_0443, Halhy_1045, Halhy_3927, Halhy_6472; beta-glucosidase: Halhy_4636.
* Prunasin <=> Amygdalin. Prunasin + D-Glucose <=> Amygdalin + H2O (R02985, EC 3.2.1.21). Catalysed by beta-glucosidase: Halhy_0443, Halhy_1045, Halhy_3927, Halhy_6472; beta-glucosidase: Halhy_4636.
* (S)-3-Hydroxybutanoyl-CoA <=> Crotonoyl-CoA. (S)-3-Hydroxybutanoyl-CoA <=> Crotonoyl-CoA + H2O (R03026, EC 4.2.1.150, 4.2.1.17). Catalysed by short-chain-enoyl-CoA hydratase: Halhy_5145; 3-hydroxyacyl-CoA dehydrogenase / enoyl-CoA hydratase / 3-hydroxybutyryl-CoA epimerase: Halhy_1360.
* (S)-2-Methylbutanoyl-CoA <=> 2-Methylbut-2-enoyl-CoA. (S)-2-Methylbutanoyl-CoA + Acceptor <=> 2-Methylbut-2-enoyl-CoA + Reduced acceptor (R03172, EC 1.3.8.7). Catalysed by acyl-CoA dehydrogenase: Halhy_0100.
* 5-Phosphoribosylamine <=> 5'-Phosphoribosylglycinamide. ATP + 5-Phosphoribosylamine + Glycine <=> ADP + Orthophosphate + 5'-Phosphoribosylglycinamide (R04144, EC 6.3.4.13). Catalysed by phosphoribosylamine---glycine ligase: Halhy_1988.
* 5'-Phosphoribosylglycinamide <=> 5'-Phosphoribosyl-N-formylglycinamide. 10-Formyltetrahydrofolate + 5'-Phosphoribosylglycinamide <=> Tetrahydrofolate + 5'-Phosphoribosyl-N-formylglycinamide (R04325, EC 2.1.2.2). Catalysed by phosphoribosylglycinamide formyltransferase 1: Halhy_3500.
* 5'-Phosphoribosyl-N-formylglycinamide <=> 2-(Formamido)-N1-(5'-phosphoribosyl)acetamidine. ATP + 5'-Phosphoribosyl-N-formylglycinamide + L-Glutamine + H2O <=> ADP + Orthophosphate + 2-(Formamido)-N1-(5'-phosphoribosyl)acetamidine + L-Glutamate (R04463, EC 6.3.5.3). Catalysed by phosphoribosylformylglycinamidine synthase subunit PurS: Halhy_2946; phosphoribosylformylglycinamidine synthase subunit PurQ / glutaminase: Halhy_4319; phosphoribosylformylglycinamidine synthase subunit PurL: Halhy_5196.
* 2-(Formamido)-N1-(5'-phosphoribosyl)acetamidine <=> Aminoimidazole ribotide. ATP + 2-(Formamido)-N1-(5'-phosphoribosyl)acetamidine <=> ADP + Orthophosphate + Aminoimidazole ribotide (R04208, EC 6.3.3.1). Catalysed by phosphoribosylformylglycinamidine cyclo-ligase: Halhy_1083.
* Aminoimidazole ribotide <=> 5-Carboxyamino-1-(5-phospho-D-ribosyl)imidazole. ATP + Aminoimidazole ribotide + HCO3- <=> ADP + Orthophosphate + 5-Carboxyamino-1-(5-phospho-D-ribosyl)imidazole (R07404, EC 6.3.4.18). Catalysed by 5-(carboxyamino)imidazole ribonucleotide synthase: Halhy_6070.
* 5-Carboxyamino-1-(5-phospho-D-ribosyl)imidazole <=> 1-(5-Phospho-D-ribosyl)-5-amino-4-imidazolecarboxylate (R07405, EC 5.4.99.18). Catalysed by 5-(carboxyamino)imidazole ribonucleotide mutase: Halhy_1099.
* 1-(5-Phospho-D-ribosyl)-5-amino-4-imidazolecarboxylate <=> 1-(5'-Phosphoribosyl)-5-amino-4-(N-succinocarboxamide)-imidazole. ATP + 1-(5-Phospho-D-ribosyl)-5-amino-4-imidazolecarboxylate + L-Aspartate <=> ADP + Orthophosphate + 1-(5'-Phosphoribosyl)-5-amino-4-(N-succinocarboxamide)-imidazole (R04591, EC 6.3.2.6). Catalysed by phosphoribosylaminoimidazole-succinocarboxamide synthase: Halhy_6242.
* 1-(5'-Phosphoribosyl)-5-amino-4-(N-succinocarboxamide)-imidazole <=> 1-(5'-Phosphoribosyl)-5-amino-4-imidazolecarboxamide. 1-(5'-Phosphoribosyl)-5-amino-4-(N-succinocarboxamide)-imidazole <=> Fumarate + 1-(5'-Phosphoribosyl)-5-amino-4-imidazolecarboxamide (R04559, EC 4.3.2.2). Catalysed by adenylosuccinate lyase: Halhy_5391.
* 1-(5'-Phosphoribosyl)-5-amino-4-imidazolecarboxamide <=> 1-(5'-Phosphoribosyl)-5-formamido-4-imidazolecarboxamide. 10-Formyltetrahydrofolate + 1-(5'-Phosphoribosyl)-5-amino-4-imidazolecarboxamide <=> Tetrahydrofolate + 1-(5'-Phosphoribosyl)-5-formamido-4-imidazolecarboxamide (R04560, EC 2.1.2.3). Catalysed by phosphoribosylaminoimidazolecarboxamide formyltransferase / IMP cyclohydrolase: Halhy_4283.
* (2S,3S)-3-Hydroxy-2-methylbutanoyl-CoA <=> 2-Methylacetoacetyl-CoA. (2S,3S)-3-Hydroxy-2-methylbutanoyl-CoA + NAD+ <=> 2-Methylacetoacetyl-CoA + NADH + H+ (R04203, EC 1.1.1.35). Catalysed by 3-hydroxyacyl-CoA dehydrogenase / enoyl-CoA hydratase / 3-hydroxybutyryl-CoA epimerase: Halhy_1360.
* (2S,3S)-3-Hydroxy-2-methylbutanoyl-CoA <=> 2-Methylbut-2-enoyl-CoA. (2S,3S)-3-Hydroxy-2-methylbutanoyl-CoA <=> 2-Methylbut-2-enoyl-CoA + H2O (R04204, EC 4.2.1.17). Catalysed by 3-hydroxyacyl-CoA dehydrogenase / enoyl-CoA hydratase / 3-hydroxybutyryl-CoA epimerase: Halhy_1360.
* 2-Octaprenyl-6-methoxy-1,4-benzoquinone <=> 2-Octaprenyl-3-methyl-6-methoxy-1,4-benzoquinone. 2-Octaprenyl-6-methoxy-1,4-benzoquinone + S-Adenosyl-L-methionine <=> 2-Octaprenyl-3-methyl-6-methoxy-1,4-benzoquinone + S-Adenosyl-L-homocysteine (R04990). Catalysed by demethylmenaquinone methyltransferase / 2-methoxy-6-polyprenyl-1,4-benzoquinol methylase: Halhy_6314.
* Lathosterol <=> 7-Dehydrocholesterol. Lathosterol + 2 Ferrocytochrome b5 + Oxygen + 2 H+ <=> 7-Dehydrocholesterol + 2 Ferricytochrome b5 + 2 H2O (R07215, EC 1.14.19.20). Catalysed by Delta7-sterol 5-desaturase: Halhy_4865.
* UDP-glucose <=> Amylose. UDP-glucose + Amylose <=> UDP + Amylose (R00292, EC 2.4.1.11). Catalysed by glycogen synthase: Halhy_0372.
* D-Fructose <=> D-Fructose 6-phosphate. ATP + D-Fructose <=> ADP + D-Fructose 6-phosphate (R00760, EC 2.7.1.4). Catalysed by fructokinase: Halhy_2622.
* UDP-glucose <=> alpha,alpha'-Trehalose 6-phosphate. UDP-glucose + alpha-D-Glucose 6-phosphate <=> UDP + alpha,alpha'-Trehalose 6-phosphate (R02737, EC 2.4.1.15). Catalysed by trehalose 6-phosphate synthase/phosphatase: Halhy_3877.
* alpha,alpha'-Trehalose 6-phosphate <=> alpha,alpha-Trehalose. alpha,alpha'-Trehalose 6-phosphate + H2O <=> alpha,alpha-Trehalose + Orthophosphate (R02778, EC 3.1.3.12). Catalysed by trehalose 6-phosphate synthase/phosphatase: Halhy_3877.
* (S)-3-Methyl-2-oxopentanoic acid + Enzyme N6-(lipoyl)lysine <=> [Dihydrolipoyllysine-residue (2-methylpropanoyl)transferase] S-(2-methylbutanoyl)dihydrolipoyllysine + CO2 (R04225, EC 1.2.4.4). Catalysed by 2-oxoisovalerate dehydrogenase E1 component: Halhy_3056, Halhy_4126.
* Prephytoene diphosphate <=> all-trans-Phytoene + Diphosphate (R07270, EC 2.5.1.32). Catalysed by 15-cis-phytoene synthase: Halhy_2488.
* Episterol + 2 Ferrocytochrome b5 + Oxygen + 2 H+ <=> 5,7,24(28)-Ergostatrienol + 2 Ferricytochrome b5 + 2 H2O (R07505). Catalysed by Delta7-sterol 5-desaturase: Halhy_4865.
* Enzyme N6-(dihydrolipoyl)lysine + NAD+ <=> Enzyme N6-(lipoyl)lysine + NADH + H+ (R07618, EC 1.8.1.4). Catalysed by dihydrolipoyl dehydrogenase: Halhy_3353, Halhy_5879.

Other genes on the map
* Halhy_5331: pyruvate, phosphate dikinase [K01006; EC 2.7.9.1]
* Halhy_0245: N-carbamoylputrescine amidase [K12251; EC 3.5.1.53]
* Halhy_0650: ASPIC/UnbV domain protein [K21162]
* Halhy_1517: ASPIC/UnbV domain protein [K21162]
* Halhy_1519: hypothetical protein [K21162]
* Halhy_1524: ASPIC/UnbV domain protein [K21162]
* Halhy_4220: ASPIC/UnbV domain protein [K21162]

This pathway is Biosynthesis of secondary metabolites - Haliscomenobacter hydrossis.
KEGG pathway hhy01110

Modules complete in this genome
* Lysine biosynthesis, DAP aminotransferase pathway, aspartate => lysine (M00527)
* Valine/isoleucine biosynthesis, pyruvate => valine / 2-oxobutanoate => isoleucine (M00019)
* Tryptophan biosynthesis, chorismate => tryptophan (M00023)
* C10-C20 isoprenoid biosynthesis, bacteria (M00364)
* Histidine biosynthesis, PRPP => histidine (M00026)
* Threonine biosynthesis, aspartate => homoserine => threonine (M00018)
* Heme biosynthesis, plants and bacteria, glutamate => heme (M00121)
* Lycopene biosynthesis, geranylgeranyl-PP => lycopene (M00097)
* Leucine biosynthesis, 2-oxoisovalerate => 2-oxoisocaproate (M00432)
* dTDP-L-Rha biosynthesis, Glc-1P => dTDP-L-Rha (M00793)
* Zeaxanthin biosynthesis, lycopene => beta-carotene => zeaxanthin (M01045)

Related pathways
* Glycolysis / Gluconeogenesis; Citrate cycle (TCA cycle); Pentose phosphate pathway; Ascorbate and aldarate metabolism; Steroid biosynthesis; Ubiquinone and other terpenoid-quinone biosynthesis; Arginine biosynthesis; Purine metabolism; Alanine, aspartate and glutamate metabolism; Glycine, serine and threonine metabolism; Monobactam biosynthesis; Cysteine and methionine metabolism; Valine, leucine and isoleucine degradation; Valine, leucine and isoleucine biosynthesis; Lysine biosynthesis; Penicillin and cephalosporin biosynthesis; Carbapenem biosynthesis; Histidine metabolism; Tryptophan metabolism; Phenylalanine, tyrosine and tryptophan biosynthesis; Novobiocin biosynthesis; Phenazine biosynthesis; Cyanoamino acid metabolism; Starch and sucrose metabolism; Streptomycin biosynthesis; Polyketide sugar unit biosynthesis; Acarbose and validamycin biosynthesis; Glycerophospholipid metabolism; alpha-Linolenic acid metabolism; Glyoxylate and dicarboxylate metabolism; Butanoate metabolism; Riboflavin metabolism; Pantothenate and CoA biosynthesis; Porphyrin metabolism; Terpenoid backbone biosynthesis; Carotenoid biosynthesis; Biosynthesis of various plant secondary metabolites
